Galactose metabolism in Neosartorya fumigata (strain ATCC MYA-4609 / Af293 / CBS 101355 / FGSC A1100)
Subsystem of Path2Models BMID000000141325, a genome-scale metabolic model of Neosartorya fumigata (strain ATCC MYA-4609 / Af293 / CBS 101355 / FGSC A1100). It holds 27 reactions and 34 genes.
The model assigns no subsystems; reactions are grouped by the KEGG pathway of their KEGG reaction, so a group may be only a fragment of its pathway. Arrows are two-way because the pipeline did not curate directions.

1. alpha-D-Glucose 1-phosphate 1,6-phosphomutase, EC 5.4.2.10, 5.4.2.2, 5.4.2.5, 5.4.2.6, 5.4.2.8
   alpha-D-glucose 6-phosphate(2-) <=> alpha-D-glucose 1-phosphate(2-)  (intracellular)
   Genes: AFUA_2G02120 or pgmA
   KEGG R00959

2. UTP:alpha-D-glucose-1-phosphate uridylyltransferase, EC 2.7.7.9
   H(+) + diphosphate(3-) + UDP-D-glucose(2-) <=> H(+) + UTP (3-) + alpha-D-glucose 1-phosphate(2-)  (intracellular)
   Genes: ugp1
   KEGG R00289

3. UDP-glucose:alpha-D-galactose-1-phosphate uridylyltransferase, EC 2.7.7.12
   alpha-D-galactose 1-phosphate(2-) + UDP-D-glucose(2-) <=> alpha-D-glucose 1-phosphate(2-) + UDP-alpha-D-galactose  (intracellular)
   Genes: AFUA_2G11560
   KEGG R00955

4. UDP-glucose 4-epimerase, EC 5.1.3.2
   UDP-D-glucose(2-) <=> UDP-alpha-D-galactose  (intracellular)
   Genes: uge3 or uge4 or uge5
   KEGG R00291

5. UTP:alpha-D-galactose-1-phosphate uridylyltransferase, EC 2.7.7.10
   H(+) + diphosphate(3-) + UDP-alpha-D-galactose <=> H(+) + UTP (3-) + alpha-D-galactose 1-phosphate(2-)  (intracellular)
   Genes: AFUA_2G11560
   KEGG R00502

6. ATP:D-galactose 1-phosphotransferase, EC 2.7.1.6
   H(+) + alpha-D-galactose 1-phosphate(2-) + ADP <=> ATP + D-galactopyranose  (intracellular)
   Genes: AFUA_3G10300
   KEGG R01092

7. R03634, EC 3.2.1.22
   raffinose + D-galactopyranose <=> stachyose + H2O  (intracellular)
   Genes: AFUA_1G01200 or aglB or aglA or AFUA_8G01100 or AFUA_8G01130
   KEGG R03634, R06152

8. Stachyose fructohydrolase, EC 3.2.1.26
   stachyose + H2O <=> beta-D-fructofuranose + manninotriose  (intracellular)
   Genes: invB or AFUA_5G00480 or invA
   KEGG R03635, R06101

9. R05549, EC 3.2.1.22
   melibiose + D-galactopyranose <=> manninotriose + H2O  (intracellular)
   Genes: AFUA_1G01200 or aglB or aglA or AFUA_8G01100 or AFUA_8G01130
   KEGG R05549, R06096

10. sucrose glucohydrolase, EC 3.2.1.10, 3.2.1.20, 3.2.1.26, 3.2.1.48
   sucrose + H2O <=> beta-D-fructofuranose + D-glucopyranose  (intracellular)
   Genes: agdC or AFUA_4G10150 or AFUA_8G07070
   KEGG R00801, R06087

11. Raffinose fructohydrolase, EC 3.2.1.26
   H2O + raffinose <=> melibiose + beta-D-fructofuranose  (intracellular)
   Genes: invB or AFUA_5G00480 or invA
   KEGG R02410, R06100

12. melibiose galactohydrolase, EC 3.2.1.20, 3.2.1.22
   melibiose + H2O <=> D-glucopyranose + D-galactopyranose  (intracellular)
   Genes: AFUA_1G01200 or aglB or aglA or AFUA_8G01100 or AFUA_8G01130
   KEGG R01101, R06091

13. Raffinose galactohydrolase, EC 3.2.1.22
   H2O + raffinose <=> sucrose + D-galactopyranose  (intracellular)
   Genes: AFUA_1G01200 or aglB or aglA or AFUA_8G01100 or AFUA_8G01130
   KEGG R01103, R06070

14. Galactosylglycerol galactohydrolase, EC 3.2.1.22
   H2O + 3-beta-D-galactosyl-sn-glycerol <=> alditol + D-galactopyranose  (intracellular)
   Genes: AFUA_1G01200 or aglB or aglA or AFUA_8G01100 or AFUA_8G01130
   KEGG R01104

15. Epimelibiose galactohydrolase, EC 3.2.1.22
   H2O + Epimelibiose <=> D-mannopyranose + D-galactopyranose  (intracellular)
   Genes: AFUA_1G01200 or aglB or aglA or AFUA_8G01100 or AFUA_8G01130
   KEGG R01329, R06142

16. Melibiitol galactohydrolase, EC 3.2.1.22
   H2O + 1-O-β-D-glucopyranosyl-D-mannitol <=> D-glucitol + D-galactopyranose  (intracellular)
   Genes: AFUA_1G01200 or aglB or aglA or AFUA_8G01100 or AFUA_8G01130
   KEGG R02926

17. 3-O-alpha-D-Galactosyl-1D-myo-inositol galactohydrolase, EC 3.2.1.22
   H2O + alpha-D-galactosyl-(1->3)-1D-myo-inositol <=> myo-inositol + D-galactopyranose  (intracellular)
   Genes: AFUA_1G01200 or aglB or aglA or AFUA_8G01100 or AFUA_8G01130
   KEGG R01194, R06093

18. Lactose galactohydrolase, EC 3.2.1.108, 3.2.1.23
   H2O + lactose <=> D-galactopyranose + alpha-D-glucose  (intracellular)
   Genes: lacA or AFUA_1G16700 or lacE or AFUA_5G14090 or AFUA_5G14550 or lacC
   KEGG R01678, R06098

19. ATP:alpha-D-glucose 6-phosphotransferase, EC 2.7.1.1, 2.7.1.2
   H(+) + alpha-D-glucose 6-phosphate(2-) + ADP <=> ATP + alpha-D-glucose  (intracellular)
   Genes: AFUA_2G00450 or AFUA_2G05910 or AFUA_2G16330 or glkA or hxkB or AFUA_7G04040
   KEGG R01786

20. alpha-D-Glucose 6-phosphate phosphohydrolase, EC 3.1.3.9
   H2O + alpha-D-glucose 6-phosphate(2-) <=> phosphate + alpha-D-glucose  (intracellular)
   Genes: AFUA_2G00450 or AFUA_2G05910 or AFUA_2G16330 or glkA or hxkB or AFUA_7G04040
   KEGG R01788

21. Galactan galactohydrolase, EC 3.2.1.23
   H2O + galactan <=> galactan + D-galactopyranose  (intracellular)
   Genes: lacA or AFUA_1G16700 or lacE or AFUA_5G14090 or AFUA_5G14550 or lacC
   KEGG R01105, R06202

22. D-Galactose:oxygen 6-oxidoreductase, EC 1.1.3.9
   H2O + dioxygen + D-galactopyranose <=> H(+) + D-galactonate + hydrogen peroxide  (intracellular)
   Genes: AFUA_7G06820
   KEGG R01098

23. D-Galactonate hydro-lyase, EC 4.2.1.6
   D-galactonate <=> 2-dehydro-3-deoxy-D-galactonate + H2O  (intracellular)
   Genes: AFUA_1G05520
   KEGG R03033

24. UTP:D-Tagatose 6-phosphate 1-phosphotransferase, EC 2.7.1.11
   2 H(+) + D-tagatose 1,6-bisphosphate + UDP <=> UTP (3-) + D-tagatofuranose 6-phosphate(2-)  (intracellular)
   Genes: pfkA
   KEGG R03238

25. ATP:D-tagatose-6-phosphate 1-phosphotransferase, EC 2.7.1.11, 2.7.1.144, 2.7.1.145, 2.7.1.56
   H(+) + D-tagatose 1,6-bisphosphate + ADP <=> ATP + D-tagatofuranose 6-phosphate(2-)  (intracellular)
   Genes: pfkA
   KEGG R03236

26. CTP:D-Tagatose 6-phosphate 1-phosphotransferase, EC 2.7.1.11
   2 H(+) + D-tagatose 1,6-bisphosphate + CDP <=> CTP(3-) + D-tagatofuranose 6-phosphate(2-)  (intracellular)
   Genes: pfkA
   KEGG R03237

27. ITP:D-Tagatose 6-phosphate 1-phosphotransferase, EC 2.7.1.11
   2 H(+) + D-tagatose 1,6-bisphosphate + IDP <=> ITP(3-) + D-tagatofuranose 6-phosphate(2-)  (intracellular)
   Genes: pfkA
   KEGG R03239

Genes: AFUA_2G02120, pgmA, AFUA_2G00450, AFUA_2G05910, AFUA_2G16330, glkA, hxkB, AFUA_7G04040, ugp1, AFUA_1G01200, aglB, aglA, AFUA_8G01100, AFUA_8G01130, pfkA, invB, AFUA_5G00480, invA, agdC, AFUA_4G10150, AFUA_8G07070, lacA, AFUA_1G16700, lacE, AFUA_5G14090, AFUA_5G14550, lacC, uge3, uge4, uge5, AFUA_2G11560, AFUA_3G10300, AFUA_1G05520, AFUA_7G06820